Vancomycin resistance - Leclercia sp. LSNIH3
KEGG pathway leh01502
Organism: Leclercia sp. LSNIH3 (Prokaryotes > Bacteria > Enterobacteria > Leclercia)
Genes are placed on KEGG's reference pathway by orthology. The organism may not use every step.
Class: Human Diseases > Drug resistance: antimicrobial

Vancomycin (VCM) is a glycopeptide antibiotic agent that inhibits the synthesis of peptidolgycan in the production of bacterial cell walls. It is active in most Gram-positive bacteria and acts by binding to the D-Ala-D-Ala C-terminus of pentapeptide, thus blocking the addition of subunits to the peptidoglycan backbone. The resistance to VCM was first described among enterococci in the late 1980s in Europe. Subsequently, vancomycin-resistant enteococci (VRE) have been observed in many countries. The genes encoding resistance are carried on plasmids that can tranfer themselves from cell to cell and on tranponsons that can jump from plamids to the chromosome. Up to now, at least six resistance operon types are characterized, namely VanA, VanB, VanC, VanD, VanE and VanG. The VanA and VanB operons are detected on plasmids or in the chromosome, whereas the rest are found in the chromosome. In addition, Streptomyces, which is non-pathogenic, non-glycopeptide-producing actinomycete, also shows high-level resistance to VCM. In Streptomyces, novel genes (vanK and vanJ) are characterized with no counterparts found in the resistance clusters of pathogenic bacteria. The expression of vancomycin resistance pathway is induced by the VanS-VanR two component system, and D-Ala-D-Lac or D-Ala-D-Ser dipsipeptides are formed in place of D-Ala-D-Ala dipeptide. Thus, VCM cannot bind to pentadepsipeptide[D-Lac] or pentadepsipeptide[D-Ser]. The D-Ala-D-Lac variation shows high levels of resistance to VCM, especially in VanA type, wheras the D-Ala-D-Ser variation shows low levels of resistance. The modified pepidoglycan can interact with cross-linking enzymes (PBPs), thus cell wall is successfully formed.

[Genes]
* C3F35_06850: D-alanine--D-alanine ligase [K01921; EC 6.3.2.4]
* ddl (C3F35_08020): D-alanine--D-alanine ligase [K01921; EC 6.3.2.4]
* alr (C3F35_10330): alanine racemase [K01775; EC 5.1.1.1]
* alr (C3F35_21155): alanine racemase [K01775; EC 5.1.1.1]
* C3F35_08050: UDP-N-acetylmuramoyl-tripeptide--D-alanyl-D-alanine ligase [K01929; EC 6.3.2.10]
* C3F35_08045: phospho-N-acetylmuramoyl-pentapeptide-transferase [K01000; EC 2.7.8.13]
* murG (C3F35_08030): undecaprenyldiphospho-muramoylpentapeptide beta-N-acetylglucosaminyltransferase [K02563; EC 2.4.1.227]
